D-Glutamine and D-glutamate metabolism in Microcystis aeruginosa (strain NIES-843)
Subsystem of Path2Models BMID000000141745, a genome-scale metabolic model of Microcystis aeruginosa (strain NIES-843). It holds 7 reactions and 19 genes.
The model assigns no subsystems; reactions are grouped by the KEGG pathway of their KEGG reaction, so a group may be only a fragment of its pathway. Arrows are two-way because the pipeline did not curate directions.

reaction | equation | compartment | EC | gene rule | PMID
L-Glutamine amidohydrolase | H2O + L-glutamine zwitterion ⇌ NH4(+) + L-glutamate | intracellular | 1.4.1.13, 1.4.7.1, 3.5.1.2, 3.5.1.38, 4.3.3.6, 6.3.5.4, 6.3.5.5 | MAE_37760 or MAE_60410 or MAE_09050 or MAE_19270 or MetaCyc_GHO8_2862_MONOMER or MetaCyc_GHO8_2931_MONOMER or MetaCyc_GHO8_3804_MONOMER or MetaCyc_GHO8_5081_MONOMER or MetaCyc_GHO8_6089_MONOMER | -
L-Glutamate:NADP+ oxidoreductase (deaminating) | H2O + NADP(+) + L-glutamate ⇌ H(+) + NH4(+) + 2-oxoglutarate + NADPH | intracellular | 1.4.1.13, 1.4.1.2, 1.4.1.3, 1.4.1.4 | MAE_08260 or MAE_14900 or MAE_35390 or MetaCyc_GHO8_828_MONOMER | -
L-glutamate:NAD+ oxidoreductase (deaminating) | H2O + NAD(+) + L-glutamate ⇌ H(+) + NADH(2-) + NH4(+) + 2-oxoglutarate | intracellular | 1.4.1.2, 1.4.1.3, 1.4.1.4 | MAE_08260 or MAE_14900 or MAE_35390 | -
D-Glutamine amidohydrolase | NH4(+) + D-glutamate ⇌ D-glutamine + H2O | intracellular | 3.5.1.2, 3.5.1.35, 3.5.1.38 | MAE_37760 or MAE_60410 | -
glutamate racemase | L-glutamate ⇌ D-glutamate | intracellular | 5.1.1.3 | MAE_55590 or MetaCyc_GHO8_5605_MONOMER | -
UDP-N-acetylmuramoyl-L-alanine:D-glutamate ligase(ADP-forming) | H(+) + ADP + phosphate + UDP-N-acetylmuramoyl-L-alanyl-D-glutamate(4-) ⇌ UDP-N-acetylmuramoyl-L-alaninate(3-) + ATP + D-glutamate | intracellular | 6.3.2.9 | MAE_09570 or MetaCyc_GHO8_959_MONOMER | -
UDP-N-acetylmuramate:L-alanine ligase (ADP-forming) | H(+) + UDP-N-acetylmuramoyl-L-alaninate(3-) + ADP + phosphate ⇌ ATP + L-alanine zwitterion + UDP-N-acetyl-alpha-D-muramate | intracellular | 6.3.2.8 | MAE_25040 or MetaCyc_GHO8_2520_MONOMER | -